One subsystem of v4.1.2 (Halion1/dFBA-Y.lipo), a genome-scale metabolic model of Yarrowia lipolytica: 23 reactions and 21 genes.

- glutathione disulfide + H+ + NADPH -> 2 glutathione + NADP(+) in the mitochondrion. glutathione oxidoreductase (EC 1.8.1.7), encoded by YALI0F21219g and YALI0E18029g. PMID 14672937. KEGG R00115. Reaction included due to orthology with S. cerevisiae gene, added by getModelFromHomology
- isocitrate + NADP(+) -> 2-oxoglutarate + CO2 + NADPH in the mitochondrion. isocitrate dehydrogenase (EC 1.1.1.42), encoded by YALI0F04095g. PMID 1989987, 8099357. KEGG R00267. Reaction included due to bidirectional BLAST with S. cerevisiae gene, added by getModelFromHomology
- isocitrate + NADP(+) -> 2-oxoglutarate + CO2 + NADPH in the peroxisome. isocitrate dehydrogenase (NADP+), peroxisomal (EC 1.1.1.42), encoded by YALI0F04095g. PMID 9175438. KEGG R00267. Reaction included due to orthology and bidirectional BLAST with S. cerevisiae gene, added by getModelFromHomology
- H+ + ornithine -> CO2 + putrescine in the cytoplasm. ornithine decarboxylase (EC 4.1.1.17), encoded by YALI0B11330g. Reaction included due to bidirectional BLAST with S. cerevisiae gene, added by getModelFromHomology
- putrescine + S-adenosylmethioninamine -> 5'-S-methyl-5'-thioadenosine + H+ + spermidine in the cytoplasm. spermidine synthase (EC 2.5.1.16), encoded by YALI0E04763g or YALI0E33143g. KEGG R01920.
- S-adenosylmethioninamine + spermidine -> 5'-S-methyl-5'-thioadenosine + H+ + spermine in the cytoplasm. spermine synthase (EC 2.5.1.22), encoded by YALI0E04763g or YALI0E33143g. KEGG R02869.
- ADP + TRX1 -> dADP + H2O + TRX1 disulphide in the cytoplasm. ribonucleotide reductase (EC 1.17.4.1), encoded by YALI0B03630g or YALI0D03333g or YALI0F31735g. KEGG R02017.
- ADP + TRX1 -> dADP + H2O + TRX1 disulphide in the nucleus. ribonucleotide reductase (EC 1.17.4.1), encoded by YALI0B03630g or YALI0D03333g or YALI0F31735g. KEGG R02017.
- CDP + TRX1 -> dCDP + H2O + TRX1 disulphide in the cytoplasm. ribonucleotide reductase (EC 1.17.4.1), encoded by YALI0B03630g or YALI0D03333g or YALI0F31735g. KEGG R02024.
- CDP + TRX1 -> dCDP + H2O + TRX1 disulphide in the nucleus. ribonucleotide reductase (EC 1.17.4.1), encoded by YALI0B03630g or YALI0D03333g or YALI0F31735g. KEGG R02024.
- GDP + TRX1 -> dGDP + H2O + TRX1 disulphide in the cytoplasm. ribonucleotide reductase (EC 1.17.4.1), encoded by YALI0B03630g or YALI0D03333g or YALI0F31735g. KEGG R02019.
- GDP + TRX1 -> dGDP + H2O + TRX1 disulphide in the nucleus. ribonucleotide reductase (EC 1.17.4.1), encoded by YALI0B03630g or YALI0D03333g or YALI0F31735g. KEGG R02019.
- H+ + NADPH + TRX1 disulphide -> NADP(+) + TRX1 in the mitochondrion. thioredoxin reductase (NADPH) (EC 1.8.1.7, 1.8.1.9), encoded by (YALI0F01496g and YALI0D27126g) or (YALI0F01496g and YALI0E18029g). PMID 15701801. KEGG R02016. Reaction included due to orthology and bidirectional BLAST with S. cerevisiae gene, added by getModelFromHomology, manual curated grRules
- ATP + 2 H2O + 5-oxoproline -> ADP + L-glutamate + phosphate in the cytoplasm. 5-oxo-L-proline amidohydrolase (ATP-hydrolysing) (EC 3.5.2.9), encoded by YALI0E02398g. Reaction included from KEGG
- ATP + L-cysteine + L-glutamate -> ADP + H+ + L-gamma-glutamyl-L-cysteine + phosphate in the cytoplasm. gamma-glutamylcysteine synthetase (EC 6.3.2.2), encoded by YALI0E30129g. KEGG R00894. Reaction included due to orthology and bidirectional BLAST with S. cerevisiae gene, added by getModelFromHomology
- ATP + L-gamma-glutamyl-L-cysteine + L-glycine -> ADP + glutathione + H+ + phosphate in the cytoplasm. glutathione synthetase (EC 6.3.2.3), encoded by YALI0C17831g. KEGG R00497. Reaction included due to orthology and bidirectional BLAST with S. cerevisiae gene, added by getModelFromHomology
- glutathione + L-alanine -> L-cysteinylglycine + L-gamma-glutamyl-L-alanine in the cytoplasm. g-glutamyltransferase (EC 2.3.2.2, 3.4.19.13), encoded by YALI0C11363g. Reaction included due to orthology with S. cerevisiae gene, added by getModelFromHomology
- glutathione + H2O <-> L-cysteinylglycine + L-glutamate in the cytoplasm. glutathione gamma-glutamylaminopeptidase (EC 3.4.19.13), encoded by YALI0C11363g or YALI0C20669g. Reaction included from KEGG
- 2 glutathione + hydrogen peroxide <-> glutathione disulfide + 2 H2O in the cytoplasm. glutathione peridoxase (EC 1.11.1.15, 1.11.1.9), encoded by YALI0C05467g or YALI0E02310g. KEGG R00274. Reaction included due to orthology with S. cerevisiae gene, added by getModelFromHomology
- glutathione disulfide + H+ + NADPH -> 2 glutathione + NADP(+) in the cytoplasm. glutathione oxidoreductase (EC 1.8.1.7), encoded by (YALI0C05467g and YALI0E18029g) or (YALI0B13398g and YALI0E18029g). KEGG R00115. Reaction included due to orthology and bidirectional BLAST with S. cerevisiae gene, added by getModelFromHomology, manual curated grRules
- D-glucose 6-phosphate + NADP(+) -> 6-O-phosphono-D-glucono-1,5-lactone + H+ + NADPH in the cytoplasm. glucose 6-phosphate dehydrogenase (EC 1.1.1.49), encoded by YALI0E22649g. PMID 2269430. KEGG R00835. Reaction included due to orthology and bidirectional BLAST with S. cerevisiae gene, added by getModelFromHomology
- isocitrate + NADP(+) -> 2-oxoglutarate + CO2 + NADPH in the cytoplasm. isocitrate dehydrogenase (NADP) (EC 1.1.1.42), encoded by YALI0F04095g. PMID 9175438. Reaction included due to orthology and bidirectional BLAST with S. cerevisiae gene, added by getModelFromHomology
- 6-phospho-D-gluconate + NADP(+) -> CO2 + D-ribulose 5-phosphate + NADPH in the cytoplasm. phosphogluconate dehydrogenase (EC 1.1.1.44), encoded by YALI0B15598g. PMID 24626. KEGG R01528. Reaction included due to orthology and bidirectional BLAST with S. cerevisiae gene, added by getModelFromHomology

Subsystem: Glutathione metabolism